A KEGG organism pathway
Organism: Plantactinospora sp. KBS50 (Prokaryotes > Bacteria > Actinomycetota > Plantactinospora)
Projected from a reference pathway through KEGG orthologs, so not all of it need apply to this organism.

## Reactions
L-Glutamate => L-Glutamyl 5-phosphate. ATP + L-Glutamate <=> ADP + L-Glutamyl 5-phosphate (R00239, EC 2.7.2.11). Catalysed by glutamate 5-kinase: CIK06_03850.
L-Glutamyl 5-phosphate => L-Glutamate 5-semialdehyde. L-Glutamate 5-semialdehyde + Orthophosphate + NADP+ <=> L-Glutamyl 5-phosphate + NADPH + H+ (R03313, EC 1.2.1.41). Catalysed by glutamate-5-semialdehyde dehydrogenase: CIK06_22705.

This pathway is Carbapenem biosynthesis - Plantactinospora sp. KBS50.
KEGG pathway plk00332
Class: Metabolism > Biosynthesis of other secondary metabolites
